Methionine Metabolism in Mycobacterium icosiumassiliensis 8WA6
Subsystem of EMBL GEMs Mycobacterium icosiumassiliensis 8WA6, a genome-scale metabolic model of Mycobacterium icosiumassiliensis 8WA6. It holds 16 reactions and 13 genes.
The model file names no subsystems; reactions are grouped by the subsystem or pathway that their identifiers have in BiGG, VMH, KEGG or MetaCyc, so a group may be only a fragment of its pathway.

reaction | equation | compartment | EC | gene rule | PMID
Homoserine O trans acetylase | Acetyl-CoA + L-Homoserine <-> CoA + O Acetyl L homoserine | cytosol | 2.3.1.31 | WP_067970318.1 | -
O acetylhomoserine  thiol  lyase | Hydrogen sulfide + O Acetyl L homoserine -> Acetate + H+ + L-Homocysteine | cytosol | 2.5.1.49 | - | -
Adenosylhomocysteinase | S-Adenosyl-L-homocysteine + H2O <-> Adenosine + L-Homocysteine | cytosol | 3.3.1.1 | WP_096867496.1 | -
Cystathionine beta synthase | L-Homocysteine + L-Serine -> L-Cystathionine + H2O | cytosol | 4.2.1.22 | WP_067975913.1 | -
Cystathionine b-lyase | L-Cystathionine + H2O -> L-Homocysteine + Ammonium + Pyruvate | cytosol | 4.4.1.8 | WP_067970321.1 or WP_067975264.1 | -
Homocysteine S-methyltransferase | S-Adenosyl-L-methionine + L-Homocysteine -> S-Adenosyl-L-homocysteine + H+ + L-Methionine | cytosol | 2.1.1.10 | WP_067969085.1 or WP_067974622.1 | -
Methionine adenosyltransferase | ATP + H2O + L-Methionine -> S-Adenosyl-L-methionine + Phosphate + Diphosphate | cytosol | 2.5.1.6 | WP_067972950.1 | -
Methionine oxidation (spontaneous) | Hydrogen peroxide + L-Methionine -> H2O + L-Methionine Sulfoxide | cytosol | - | none (spontaneous) | -
L-methionine-S-oxide reductase | L-Methionine Sulfoxide + Reduced thioredoxin -> H2O + L-Methionine + Oxidized thioredoxin | cytosol | 1.8.4.14 | WP_067976756.1 | -
Methionine oxidation 2 (spontaneous) | Hydrogen peroxide + L-Methionine -> H2O + L-methionine-R-sulfoxide | cytosol | - | none (spontaneous) | -
L-methionine-R-sulfoxide reductase | L-methionine-R-sulfoxide + Reduced thioredoxin -> H2O + L-Methionine + Oxidized thioredoxin | cytosol | 1.8.4.14 | WP_067972837.1 | -
Methionine synthase | 5-Methyltetrahydrofolate + L-Homocysteine -> H+ + L-Methionine + 5,6,7,8-Tetrahydrofolate | cytosol | 2.1.1.13 | WP_067973784.1 | -
METS | 5-Methyltetrahydrofolate + L-Homocysteine -> L-Methionine + 5,6,7,8-Tetrahydrofolate | cytosol | 2.1.1.13 | WP_067973784.1 | -
Homoserine O-succinyltransferase | L-Homoserine + Succinyl-CoA -> CoA + O-Succinyl-L-homoserine | cytosol | 2.3.1.46 | - | -
O-succinylhomoserine lyase (L-cysteine) | L-Cysteine + O-Succinyl-L-homoserine -> L-Cystathionine + H+ + Succinate | cytosol | 2.5.1.48 | WP_067968197.1 and WP_067975758.1 | -
O succinylhomoserine lyase  elimination   reversible | H2O + O-Succinyl-L-homoserine -> 2-Oxobutanoate + H+ + Ammonium + Succinate | cytosol | 4.2.99.9 | WP_067968197.1 and WP_067975758.1 | -